Purine and Pyrimidine Biosynthesis in an organism or community that the file does not name
Subsystem of E. coli iJR904 (bioasp/meneco-pp), a genome-scale metabolic model of an organism or community that the file does not name. It holds 20 reactions.
The model file names no subsystems; reactions are grouped by the subsystem or pathway that their identifiers have in BiGG, VMH, KEGG or MetaCyc, so a group may be only a fragment of its pathway.

1. Adenylsuccinate lyase, EC 4.3.2.2
   N6-(1,2-Dicarboxyethyl)-AMP <-> Fumarate + AMP C10H12N5O7P  (cytosol)

2. Adenylosuccinate lyase, EC 4.3.2.2
   (S)-2-[5-Amino-1-(5-phospho-D-ribosyl)imidazole-4-carboxamido]succinate <-> 5-Amino-1-(5-Phospho-D-ribosyl)imidazole-4-carboxamide + Fumarate  (cytosol)

3. Phosphoribosylaminoimidazolecarboxamide formyltransferase, EC 2.1.2.3
   10-Formyltetrahydrofolate + 5-Amino-1-(5-Phospho-D-ribosyl)imidazole-4-carboxamide <-> 5,6,7,8-Tetrahydrofolate + 5-Formamido-1-(5-phospho-D-ribosyl)imidazole-4-carboxamide  (cytosol)

4. Phosphoribosylglycinamide formyltransferase, EC 2.1.2.2
   10-Formyltetrahydrofolate + N1-(5-Phospho-D-ribosyl)glycinamide <-> N2-Formyl-N1-(5-phospho-D-ribosyl)glycinamide + H+ + 5,6,7,8-Tetrahydrofolate  (cytosol)

5. Phosphoribosylformylglycinamidine synthase, EC 6.3.5.3
   ATP C10H12N5O13P3 + N2-Formyl-N1-(5-phospho-D-ribosyl)glycinamide + gln-L + H2O -> ADP C10H12N5O10P2 + H+ + glu-L + Phosphate + 2-(Formamido)-N1-(5-phospho-D-ribosyl)acetamidine  (cytosol)

6. Phosphoribosylaminoimidazole synthase, EC 6.3.3.1
   ATP C10H12N5O13P3 + 2-(Formamido)-N1-(5-phospho-D-ribosyl)acetamidine -> ADP C10H12N5O10P2 + 2 H+ + Phosphate + 5-amino-1-(5-phospho-D-ribosyl)imidazole  (cytosol)

7. Phosphoribosylaminoimidazole carboxylase, EC 6.3.4.18
   5-amino-1-(5-phospho-D-ribosyl)imidazole + ATP C10H12N5O13P3 + Bicarbonate -> ADP C10H12N5O10P2 + H+ + Phosphate + 5-phosphoribosyl-5-carboxyaminoimidazole  (cytosol)

8. Phosphoribosylaminoimidazole carboxylase (mutase rxn), EC 5.4.99.18
   5-amino-1-(5-phospho-D-ribosyl)imidazole-4-carboxylate <-> 5-phosphoribosyl-5-carboxyaminoimidazole  (cytosol)

9. Aspartate carbamoyltransferase, EC 2.1.3.2
   asp-L + Carbamoyl phosphate -> H+ + Phosphate + N-Carbamoyl-L-aspartate  (cytosol)

10. Dihydroorotase, EC 3.5.2.3
   (S)-Dihydroorotate + H2O <-> H+ + N-Carbamoyl-L-aspartate  (cytosol)

11. Dihydoorotic acid dehydrogenase (quinone8)
   (S)-Dihydroorotate + Ubiquinone-8 -> Orotate C5H3N2O4 + Ubiquinol-8  (cytosol)

12. Dihydroorotic acid (menaquinone-8)
   (S)-Dihydroorotate + Menaquinone 8 -> Menaquinol 8 + Orotate C5H3N2O4  (cytosol)

13. Glutamine phosphoribosyldiphosphate amidotransferase, EC 2.4.2.14
   gln-L + H2O + 5-Phospho-alpha-D-ribose 1-diphosphate -> glu-L + Diphosphate + 5-Phospho-beta-D-ribosylamine  (cytosol)

14. Phosphoribosylglycinamide synthase, EC 6.3.4.13
   ATP C10H12N5O13P3 + Glycine + 5-Phospho-beta-D-ribosylamine <-> ADP C10H12N5O10P2 + H+ + N1-(5-Phospho-D-ribosyl)glycinamide + Phosphate  (cytosol)

15. GAR transformylase-T, EC 2.1.2, 2.1.2.-
   ATP C10H12N5O13P3 + Formate + N1-(5-Phospho-D-ribosyl)glycinamide -> N2-Formyl-N1-(5-phospho-D-ribosyl)glycinamide + ADP C10H12N5O10P2 + H+ + Phosphate  (cytosol)

16. Orotidine-5'-phosphate decarboxylase, EC 4.1.1.23
   H+ + Orotidine 5'-phosphate -> CO2 + UMP C9H11N2O9P  (cytosol)

17. Phosphoribosylaminoimidazolesuccinocarboxamide synthase, EC 6.3.2.6
   5-amino-1-(5-phospho-D-ribosyl)imidazole-4-carboxylate + asp-L + ATP C10H12N5O13P3 -> ADP C10H12N5O10P2 + H+ + Phosphate + (S)-2-[5-Amino-1-(5-phospho-D-ribosyl)imidazole-4-carboxamido]succinate  (cytosol)

18. GMP reductase, EC 1.7.1.7
   GMP C10H12N5O8P + 2 H+ + NADPH -> IMP C10H11N4O8P + NADP+ + Ammonium  (cytosol)

19. IMP dehydrogenase, EC 1.1.1.205
   H2O + IMP C10H11N4O8P + NAD+ -> H+ + Xanthosine 5'-phosphate + NADH  (cytosol)

20. GMP synthase, EC 6.3.5.2
   ATP C10H12N5O13P3 + gln-L + H2O + Xanthosine 5'-phosphate -> 2 H+ + GMP C10H12N5O8P + glu-L + Diphosphate + AMP C10H12N5O7P  (cytosol)